A KEGG organism pathway
Organism: Mycobacterium tuberculosis CTRI-2 (Prokaryotes > Bacteria > Actinomycetota > Mycobacterium)
The steps and any description are KEGG's general ones. This genome's genes are matched to them by orthology.

## Reactions
- Acrylamide => Acrylic acid. Acrylic acid + Ammonia <=> Acrylamide + H2O (R05551, EC 3.5.1.4). Catalysed by amidase: amiB2 (MTCTRI2_1294), amiA2 (MTCTRI2_2406), MTCTRI2_3238, amiC (MTCTRI2_2944), amiD (MTCTRI2_3448).
- 2-Phenylacetamide => Phenylacetic acid. 2-Phenylacetamide + H2O <=> Phenylacetic acid + Ammonia (R02540, EC 3.5.1.4). Catalysed by amidase: amiB2, amiA2, MTCTRI2_3238, amiC, amiD.

This pathway is Styrene degradation - Mycobacterium tuberculosis CTRI-2.
KEGG pathway mto00643
Class: Metabolism > Xenobiotics biodegradation and metabolism
